The Consensus Genome-Scale Metabolic Model of Yeast (hongzhonglu/digital_cell_course): Steroid biosynthesis
Organism: Saccharomyces cerevisiae S288C
17 reactions and 13 genes.

1. acyl-CoA:sterol acyltransferase (oleoyl-CoA:ergosterol), ER membrane, EC 2.3.1.26
   oleoyl-CoA + ergosterol -> CoA + ergosteryl oleate  (endoplasmic reticulum membrane)
   Genes: ARE1 or ARE2
   Evidence: PMID 10672016
   Note: rxnDirection curated (PR #227)

2. C-5 sterol desaturase, EC 1.14.19.20
   episterol + H+ + NADPH + oxygen -> ergosta-5,7,24(28)-trien-3beta-ol + 2 H2O + NADP(+)  (cytoplasm)
   Genes: ERG3

3. C-3 sterol dehydrogenase, EC 1.1.1.170
   NADP(+) + zymosterol intermediate 1c -> CO2 + NADPH + zymosterol intermediate 2  (cytoplasm)
   Genes: ERG26
   Evidence: PMID 22194828
   Note: model.S(601,210) curated (PR #222)

4. C-3 sterol keto reductase (zymosterol), EC 1.1.1.270
   H+ + NADPH + zymosterol intermediate 2 -> NADP(+) + zymosterol  (cytoplasm)
   Genes: ERG27

5. cholestenol delta-isomerase, lumped reaction
   oxygen + S-adenosyl-L-methionine + zymosterol -> ergosta-5,7,22,24(28)-tetraen-3beta-ol + H+ + 2 H2O + S-adenosyl-L-homocysteine  (cytoplasm)

6. C-s24 sterol reductase, EC 1.3.1.71
   ergosta-5,7,22,24(28)-tetraen-3beta-ol + H+ + NADPH -> ergosterol + NADP(+)  (endoplasmic reticulum)
   Genes: ERG4

7. lanosterol synthase, EC 5.4.99.7
   (S)-2,3-epoxysqualene -> lanosterol  (cytoplasm)
   Genes: ERG7

8. cytochrome P450 lanosterol 14-alpha-demethylase (NADP), EC 1.14.13.70, 1.6.2.4
   2 H+ + lanosterol + 3 NADPH + 3 oxygen -> 4,4-dimethyl-5alpha-cholesta-8,14,24-trien-3beta-ol + formate + 4 H2O + 3 NADP(+)  (cytoplasm)
   Genes: ERG11 and NCP1
   Evidence: PMID 10622712

9. C-14 sterol reductase, EC 1.3.1.70
   4,4-dimethyl-5alpha-cholesta-8,14,24-trien-3beta-ol + H+ + NADPH -> 14-demethyllanosterol + NADP(+)  (cytoplasm)
   Genes: ERG24

10. C-4 sterol methyl oxidase (4,4-dimethylzymosterol), EC 1.14.13.72
   14-demethyllanosterol [cytoplasm] + 5 H+ [cytoplasm] + 3 oxygen [cytoplasm] + 6 Ferrocytochrome b5 [endoplasmic reticulum membrane] -> 4beta-methylzymosterol-4alpha-carboxylic acid [cytoplasm] + 4 H2O [cytoplasm] + 6 Ferricytochrome b5 [endoplasmic reticulum membrane]
   Genes: ERG25
   Note: model.S(601,217) curated (PR #222)

11. C-3 sterol dehydrogenase (4-methylzymosterol), EC 1.1.1.170
   4beta-methylzymosterol-4alpha-carboxylic acid + NAD -> 3-dehydro-4-methylzymosterol + CO2 + NADH  (cytoplasm)
   Genes: ERG26
   Note: model.S(601,211) curated (PR #222)

12. C-3 sterol keto reductase (4-methylzymosterol), EC 1.1.1.270
   3-dehydro-4-methylzymosterol + H+ + NADPH -> 4alpha-methylzymosterol + NADP(+)  (cytoplasm)
   Genes: ERG27

13. C-4 methyl sterol oxidase, EC 1.14.13.72
   4alpha-methylzymosterol + H+ + NADPH + oxygen -> H2O + NADP(+) + zymosterol intermediate 1a  (cytoplasm)
   Genes: ERG25

14. C-4 methyl sterol oxidase, EC 1.14.13.72
   H+ + NADPH + oxygen + zymosterol intermediate 1a -> 2 H2O + NADP(+) + zymosterol intermediate 1b  (cytoplasm)
   Genes: ERG25

15. C-4 methyl sterol oxidase, EC 1.14.13.72
   NADPH + oxygen + zymosterol intermediate 1b -> H2O + NADP(+) + zymosterol intermediate 1c  (cytoplasm)
   Genes: ERG25
   Evidence: PMID 22194828
   Note: model.S(601,216) curated (PR #222)

16. squalene epoxidase (NADP), EC 1.14.14.17
   H+ + NADPH + oxygen + squalene -> (S)-2,3-epoxysqualene + H2O + NADP(+)  (endoplasmic reticulum)
   Genes: ERG1
   Evidence: PMID 10622712

17. squalene synthase, EC 2.5.1.21
   2 farnesyl diphosphate + H+ + NADPH -> 2 diphosphate + NADP(+) + squalene  (cytoplasm)
   Genes: ERG9